One subsystem of S1SBMLmodel (MolecularBioinformatics/NAD-GSMM), a genome-scale metabolic model of Homo sapiens: 9 reactions and 7 genes.

- ATP + Glycerol → ADP + sn-Glycerol 3-phosphate + H in the unknownCompartment1. GLYK ATP + Glycerol --> ADP + sn-Glycerol 3-phosphate (EC 2.7.1.30), encoded by GK.
- sn-Glycerol 3-phosphate [unknownCompartment1] + 1.64 Proton Motive Force [unknownCompartment2] → sn-Glycerol 3-phosphate [unknownCompartment2] + 1.64 Proton Motive Force [unknownCompartment1]. GLYC3Ptm Glycerol 3-phosphate transport - diffusion, no gene assigned.
- sn-Glycerol 3-phosphate + Palmitoyl-CoA → 1-Acyl-sn-glycerol 3-phosphate + CoA in the unknownCompartment2. GPAMm hsB MitoCore sn-Glycerol 3-phosphate + Acyl-CoA --> 1-Acyl-sn-glycerol 3-phosphate + CoA (EC 2.3.1.15), encoded by GPAT2.
- CDP-diacylglycerol + sn-Glycerol 3-phosphate → CMP + H + Phosphatidylglycerophosphate in the unknownCompartment2. PGPPTm CDP-diacylglycerol + sn-Glycerol 3-phosphate --> CMP + Phosphatidylglycerophosphate (EC 2.7.8.5), encoded by PGS1.
- H2O + Phosphatidylglycerophosphate → Phosphatidylglycerol + Orthophosphate in the unknownCompartment2. PGPP hsm MitoCore Phosphatidylglycerophosphate + H2O --> Phosphatidylglycerol + Orthophosphate (EC 3.1.3.27), encoded by PTPMT1.
- CDP-diacylglycerol + Phosphatidylglycerol → Cardiolipin + CMP + H in the unknownCompartment2. CLS hsm MitoCore Phosphatidylglycerol + CDP-diacylglycerol --> Cardiolipin + CMP (EC 2.7.8.41), encoded by CRLS1.
- 2 Phosphatidylglycerol ⇌ Cardiolipin + Glycerol in the unknownCompartment2. CLPN MitoCore 2 Phosphatidylglycerol --> Cardiolipin + Glycerol (EC 2.7.8.-), encoded by CRLS1.
- CTP + H + Phosphatidate ⇌ CDP-diacylglycerol + Diphosphate in the unknownCompartment2. CDSm CTP + Phosphatidate --> Diphosphate + CDP-diacylglycerol (EC 2.7.7.41), encoded by TAMM41.
- ATP + CMP ⇌ ADP + CDP in the unknownCompartment2. CYTK1m ATP + CMP --> ADP + CDP (EC 2.7.4.14), encoded by CMPK2.

Subsystem: Cardiolipin synthesis